Pathway: Biosynthesis of cofactors - Pedobacter mucosus
KEGG pathway pmuo01240
Organism: Pedobacter mucosus (Prokaryotes > Bacteria > Bacteroidota > Pedobacter)
Genes are placed on KEGG's reference pathway by orthology. The organism may not use every step.
Class: Pathway map

[Heme biosynthesis, plants and bacteria, glutamate => heme (module M00121, complete in this genome)]
Step 1: L-Glutamate => L-Glutamyl-tRNA(Glu). tRNA(Glu) + L-Glutamate + ATP <=> L-Glutamyl-tRNA(Glu) + Diphosphate + AMP (R05578, EC 6.1.1.17). Catalysed by glutamyl-tRNA synthetase: gltX (LOK61_17120).
Step 2: L-Glutamyl-tRNA(Glu) => (S)-4-Amino-5-oxopentanoate. L-Glutamyl-tRNA(Glu) + NADPH + H+ <=> (S)-4-Amino-5-oxopentanoate + tRNA(Glu) + NADP+ (R04109, EC 1.2.1.70). Catalysed by glutamyl-tRNA reductase: hemA (LOK61_00950).
Step 3: (S)-4-Amino-5-oxopentanoate => 5-Aminolevulinate. 5-Aminolevulinate <=> (S)-4-Amino-5-oxopentanoate (R02272, EC 5.4.3.8). Catalysed by glutamate-1-semialdehyde 2,1-aminomutase: hemL (LOK61_00965).
Step 4: 5-Aminolevulinate => Porphobilinogen. 2 5-Aminolevulinate <=> Porphobilinogen + 2 H2O (R00036, EC 4.2.1.24). Catalysed by porphobilinogen synthase: hemB (LOK61_00960).
Step 5: Porphobilinogen => Hydroxymethylbilane. 4 Porphobilinogen + H2O <=> Hydroxymethylbilane + 4 Ammonia (R00084, EC 2.5.1.61). Catalysed by hydroxymethylbilane synthase: hemC (LOK61_00955).
Step 6: Hydroxymethylbilane => Uroporphyrinogen III. Hydroxymethylbilane <=> Uroporphyrinogen III + H2O (R03165, EC 4.2.1.75). Catalysed by uroporphyrinogen-III synthase: LOK61_19825.
Step 7: Uroporphyrinogen III => Coproporphyrinogen III. Uroporphyrinogen III <=> Coproporphyrinogen III + 4 CO2 (R03197, EC 4.1.1.37). Catalysed by uroporphyrinogen decarboxylase: hemE (LOK61_00985).
Step 8: Coproporphyrinogen III => Protoporphyrinogen IX. Coproporphyrinogen III + Oxygen <=> Protoporphyrinogen IX + 2 CO2 + 2 H2O (R03220, EC 1.3.3.3). Catalysed by coproporphyrinogen III oxidase: hemF (LOK61_06925). Alternatively: Coproporphyrinogen III + 2 S-Adenosyl-L-methionine <=> Protoporphyrinogen IX + 2 CO2 + 2 L-Methionine + 2 5'-Deoxyadenosine (R06895, EC 1.3.98.3). Catalysed by oxygen-independent coproporphyrinogen III oxidase: hemN (LOK61_02780).
Step 9: Protoporphyrinogen IX => Protoporphyrin. Protoporphyrinogen IX + 3 Acceptor <=> Protoporphyrin + 3 Reduced acceptor (R12605, EC 1.3.99.-). Catalysed by protoporphyrinogen IX oxidase: LOK61_00990.
Step 10: Protoporphyrin => Heme. Protoporphyrin + Fe2+ <=> Heme + 2 H+ (R00310, EC 4.98.1.1). Catalysed by protoporphyrin/coproporphyrin ferrochelatase: hemH (LOK61_20670).

[Tetrahydrofolate biosynthesis, GTP => THF (module M00126, complete in this genome)]
Step 1: GTP => Formamidopyrimidine nucleoside triphosphate. GTP + H2O <=> Formamidopyrimidine nucleoside triphosphate (R00428, EC 3.5.4.16). Catalysed by GTP cyclohydrolase IA: folE (LOK61_17370).
Step 2: Formamidopyrimidine nucleoside triphosphate => 2,5-Diaminopyrimidine nucleoside triphosphate. Formamidopyrimidine nucleoside triphosphate + H2O <=> 2,5-Diaminopyrimidine nucleoside triphosphate + Formate (R05046, EC 3.5.4.16). Catalysed by GTP cyclohydrolase IA: folE.
Step 3: 2,5-Diaminopyrimidine nucleoside triphosphate <=> 2,5-Diamino-6-(5'-triphosphoryl-3',4'-trihydroxy-2'-oxopentyl)-amino-4-oxopyrimidine (R05048, EC 3.5.4.16). Catalysed by GTP cyclohydrolase IA: folE.
Step 4: 2,5-Diamino-6-(5'-triphosphoryl-3',4'-trihydroxy-2'-oxopentyl)-amino-4-oxopyrimidine => 7,8-Dihydroneopterin 3'-triphosphate. 7,8-Dihydroneopterin 3'-triphosphate + H2O <=> 2,5-Diamino-6-(5'-triphosphoryl-3',4'-trihydroxy-2'-oxopentyl)-amino-4-oxopyrimidine (R04639, EC 3.5.4.16). Catalysed by GTP cyclohydrolase IA: folE.
Step 5: 7,8-Dihydroneopterin 3'-triphosphate => Dihydroneopterin phosphate. Reaction R04638. No gene is listed for this step.
Step 6: Dihydroneopterin phosphate => 7,8-Dihydroneopterin. Reaction R04621. No gene is listed for this step.
Alternative to steps 5-6: 7,8-Dihydroneopterin 3'-triphosphate => 7,8-Dihydroneopterin. 7,8-Dihydroneopterin 3'-triphosphate + 3 H2O <=> 7,8-Dihydroneopterin + 3 Orthophosphate (R04620, EC 3.1.3.1). Catalysed by alkaline phosphatase: LOK61_08845.
Step 7: 7,8-Dihydroneopterin => 6-(Hydroxymethyl)-7,8-dihydropterin. 7,8-Dihydroneopterin <=> Glycolaldehyde + 6-(Hydroxymethyl)-7,8-dihydropterin (R03504, EC 4.1.2.25). Catalysed by 7,8-dihydroneopterin aldolase/epimerase/oxygenase: folB (LOK61_05850).
Step 8: 6-(Hydroxymethyl)-7,8-dihydropterin => 6-Hydroxymethyl-7,8-dihydropterin diphosphate. ATP + 6-(Hydroxymethyl)-7,8-dihydropterin <=> AMP + 6-Hydroxymethyl-7,8-dihydropterin diphosphate (R03503, EC 2.7.6.3). Catalysed by 2-amino-4-hydroxy-6-hydroxymethyldihydropteridine diphosphokinase: folK (LOK61_09980).
Step 9: From the product of step 7: 6-(Hydroxymethyl)-7,8-dihydropterin => Dihydropteroate. 6-(Hydroxymethyl)-7,8-dihydropterin + 4-Aminobenzoate <=> Dihydropteroate + H2O (R03066, EC 2.5.1.15). Catalysed by dihydropteroate synthase: folP (LOK61_20565).
Step 10: From the product of step 8: 6-Hydroxymethyl-7,8-dihydropterin diphosphate => Dihydropteroate. 6-Hydroxymethyl-7,8-dihydropterin diphosphate + 4-Aminobenzoate <=> Diphosphate + Dihydropteroate (R03067, EC 2.5.1.15). Catalysed by dihydropteroate synthase: folP.
Step 11: Dihydropteroate => Dihydrofolate. ATP + Dihydropteroate + L-Glutamate <=> ADP + Orthophosphate + Dihydrofolate (R02237, EC 6.3.2.12, 6.3.2.17). Catalysed by dihydrofolate synthase / folylpolyglutamate synthase: LOK61_11875.
Step 12: Dihydrofolate <=> Tetrahydrofolate. Tetrahydrofolate + NAD+ <=> Dihydrofolate + NADH + H+ (R00936, EC 1.5.1.3). Catalysed by dihydrofolate reductase: LOK61_11195. Alternatively: Tetrahydrofolate + NADP+ <=> Dihydrofolate + NADPH + H+ (R00939, EC 1.5.1.3). Catalysed by dihydrofolate reductase: LOK61_11195.

[Pyrimidine ribonucleotide biosynthesis, UMP => UDP/UTP,CDP/CTP (module M00052, complete in this genome)]
Step 1: UMP <=> UDP. ATP + UMP <=> ADP + UDP (R00158, EC 2.7.4.22). Catalysed by uridylate kinase: pyrH (LOK61_15675).
Step 2: UDP <=> UTP. ATP + UDP <=> ADP + UTP (R00156, EC 2.7.4.6). Catalysed by nucleoside-diphosphate kinase: LOK61_20365.
Step 3: UTP => CTP. ATP + UTP + Ammonia <=> ADP + Orthophosphate + CTP (R00571, EC 6.3.4.2). Catalysed by CTP synthase: LOK61_07765. Alternatively: ATP + UTP + L-Glutamine + H2O <=> ADP + Orthophosphate + CTP + L-Glutamate (R00573, EC 6.3.4.2). Catalysed by CTP synthase: LOK61_07765.
Step 4: CTP <=> CDP. ATP + CDP <=> ADP + CTP (R00570, EC 2.7.4.6). Catalysed by nucleoside-diphosphate kinase: LOK61_20365.

[NAD biosynthesis, aspartate => quinolinate => NAD (module M00115, complete in this genome)]
Step 1: L-Aspartate => Iminoaspartate. L-Aspartate + Oxygen <=> Iminoaspartate + Hydrogen peroxide (R00481, EC 1.4.3.16). Catalysed by L-aspartate oxidase: nadB (LOK61_17045).
Step 2: Iminoaspartate => Quinolinate. Quinolinate + 2 H2O + Orthophosphate <=> Iminoaspartate + Glycerone phosphate (R04292, EC 2.5.1.72). Catalysed by quinolinate synthase: nadA (LOK61_17040).
Step 3: Quinolinate => Nicotinate D-ribonucleotide. Nicotinate D-ribonucleotide + Diphosphate + CO2 <=> Quinolinate + 5-Phospho-alpha-D-ribose 1-diphosphate (R03348, EC 2.4.2.19). Catalysed by nicotinate-nucleotide pyrophosphorylase (carboxylating): nadC (LOK61_11750).
Step 4: Nicotinate D-ribonucleotide => Deamino-NAD+. ATP + Nicotinate D-ribonucleotide <=> Diphosphate + Deamino-NAD+ (R03005, EC 2.7.7.18). Catalysed by nicotinate-nucleotide adenylyltransferase: LOK61_19105.
Step 5: Deamino-NAD+ => NAD+. ATP + Deamino-NAD+ + L-Glutamine + H2O <=> AMP + Diphosphate + NAD+ + L-Glutamate (R00257, EC 6.3.5.1). Catalysed by NAD+ synthase (glutamine-hydrolysing): LOK61_19980.

[Biotin biosynthesis, pimeloyl-ACP/CoA => biotin (module M00123, complete in this genome)]
Step 1: Pimeloyl-[acyl-carrier protein] => 8-Amino-7-oxononanoate. Pimeloyl-[acyl-carrier protein] + L-Alanine <=> 8-Amino-7-oxononanoate + Acyl-carrier protein + CO2 (R10124, EC 2.3.1.47). Catalysed by 8-amino-7-oxononanoate synthase: LOK61_07075.
Step 2: New starting compound: Pimeloyl-CoA => 8-Amino-7-oxononanoate. Pimeloyl-CoA + L-Alanine <=> 8-Amino-7-oxononanoate + CoA + CO2 (R03210, EC 2.3.1.47). Catalysed by 8-amino-7-oxononanoate synthase: LOK61_07075.
Step 3: 8-Amino-7-oxononanoate => 7,8-Diaminononanoate. S-Adenosyl-L-methionine + 8-Amino-7-oxononanoate <=> S-Adenosyl-4-methylthio-2-oxobutanoate + 7,8-Diaminononanoate (R03231, EC 2.6.1.62). Catalysed by adenosylmethionine---8-amino-7-oxononanoate aminotransferase: bioA (LOK61_05935).
Step 4: 7,8-Diaminononanoate => Dethiobiotin. ATP + 7,8-Diaminononanoate + CO2 <=> ADP + Orthophosphate + Dethiobiotin (R03182, EC 6.3.3.3). Catalysed by dethiobiotin synthetase: bioD (LOK61_07080).
Step 5: Dethiobiotin => Biotin. Dethiobiotin + Sulfur donor + 2 S-Adenosyl-L-methionine + 2 e- + 2 H+ <=> Biotin + 2 L-Methionine + 2 5'-Deoxyadenosine (R01078, EC 2.8.1.6). Catalysed by biotin synthase: bioB (LOK61_06880).

[Adenine ribonucleotide biosynthesis, IMP => ADP,ATP (module M00049, complete in this genome)]
Step 1: IMP => N6-(1,2-Dicarboxyethyl)-AMP. GTP + IMP + L-Aspartate <=> GDP + Orthophosphate + N6-(1,2-Dicarboxyethyl)-AMP (R01135, EC 6.3.4.4). Catalysed by adenylosuccinate synthase: LOK61_11730.
Step 2: N6-(1,2-Dicarboxyethyl)-AMP => AMP. N6-(1,2-Dicarboxyethyl)-AMP <=> Fumarate + AMP (R01083, EC 4.3.2.2). Catalysed by adenylosuccinate lyase: purB (LOK61_08480).
Step 3: AMP => ADP. ATP + AMP <=> 2 ADP (R00127, EC 2.7.4.3). Catalysed by adenylate kinase: LOK61_12745.
Step 4: ADP => ATP. ATP + NDP <=> ADP + Nucleoside triphosphate (R00331, EC 2.7.4.6). Catalysed by nucleoside-diphosphate kinase: LOK61_20365.

[Lipoic acid biosynthesis, plants and bacteria, octanoyl-ACP => dihydrolipoyl-E2/H (module M00881, complete in this genome)]
Step 1: Octanoyl-[acp] => [Lipoyl-carrier protein E2]-N6-octanoyl-L-lysine. Octanoyl-[acp] + Lipoyl-carrier protein E2 <=> [Lipoyl-carrier protein E2]-N6-octanoyl-L-lysine + Acyl-carrier protein (R12427, EC 2.3.1.181). Catalysed by lipoyl(octanoyl) transferase: lipB (LOK61_18655).
Step 2: [Lipoyl-carrier protein E2]-N6-octanoyl-L-lysine => Enzyme N6-(dihydrolipoyl)lysine. [Lipoyl-carrier protein E2]-N6-octanoyl-L-lysine + [Fe-S] cluster scaffold protein carrying a [4Fe-4S]2+ cluster + 2 S-Adenosyl-L-methionine + 2 Reduced [2Fe-2S] ferredoxin + 8 H+ <=> Enzyme N6-(dihydrolipoyl)lysine + [Fe-S] cluster scaffold protein + 2 Hydrogen sulfide + 4 Fe2+ + 2 L-Methionine + 2 5'-Deoxyadenosine + 2 Oxidized [2Fe-2S] ferredoxin (R12423, EC 2.8.1.8). Catalysed by lipoyl synthase: lipA (LOK61_20440).
Step 3: From the substrate of step 1: Octanoyl-[acp] => [Glycine cleavage system H]-N6-octanoyl-L-lysine. Octanoyl-[acp] + Glycine cleavage system H <=> [Glycine cleavage system H]-N6-octanoyl-L-lysine + Acyl-carrier protein (R12428, EC 2.3.1.181). Catalysed by lipoyl(octanoyl) transferase: lipB.
Step 4: [Glycine cleavage system H]-N6-octanoyl-L-lysine => Dihydrolipoylprotein. [Glycine cleavage system H]-N6-octanoyl-L-lysine + [Fe-S] cluster scaffold protein carrying a [4Fe-4S]2+ cluster + 2 S-Adenosyl-L-methionine + 2 Reduced [2Fe-2S] ferredoxin + 8 H+ <=> Dihydrolipoylprotein + [Fe-S] cluster scaffold protein + 2 Hydrogen sulfide + 4 Fe2+ + 2 L-Methionine + 2 5'-Deoxyadenosine + 2 Oxidized [2Fe-2S] ferredoxin (R12424, EC 2.8.1.8). Catalysed by lipoyl synthase: lipA.

[Riboflavin biosynthesis, plants and bacteria, GTP => riboflavin/FMN/FAD (module M00125, partly present)]
Step 1: GTP => 2,5-Diamino-6-(5-phospho-D-ribosylamino)pyrimidin-4(3H)-one. GTP + 4 H2O <=> Formate + 2,5-Diamino-6-(5-phospho-D-ribosylamino)pyrimidin-4(3H)-one + 2 Orthophosphate (R00425, EC 3.5.4.25). Catalysed by 3,4-dihydroxy 2-butanone 4-phosphate synthase / GTP cyclohydrolase II: LOK61_00715.
Step 2: 2,5-Diamino-6-(5-phospho-D-ribosylamino)pyrimidin-4(3H)-one => 5-Amino-6-(5'-phosphoribosylamino)uracil. 2,5-Diamino-6-(5-phospho-D-ribosylamino)pyrimidin-4(3H)-one + H2O <=> 5-Amino-6-(5'-phosphoribosylamino)uracil + Ammonia (R03459, EC 3.5.4.26). Catalysed by diaminohydroxyphosphoribosylaminopyrimidine deaminase / 5-amino-6-(5-phosphoribosylamino)uracil reductase: ribD (LOK61_06830).
Step 3: 5-Amino-6-(5'-phosphoribosylamino)uracil => 5-Amino-6-(5'-phospho-D-ribitylamino)uracil. 5-Amino-6-(5'-phospho-D-ribitylamino)uracil + NADP+ <=> 5-Amino-6-(5'-phosphoribosylamino)uracil + NADPH + H+ (R03458, EC 1.1.1.193). Catalysed by diaminohydroxyphosphoribosylaminopyrimidine deaminase / 5-amino-6-(5-phosphoribosylamino)uracil reductase: ribD.
Step 4: 5-Amino-6-(5'-phospho-D-ribitylamino)uracil => 5-Amino-6-(1-D-ribitylamino)uracil. Reaction R07280. No gene is listed for this step.
Step 5: New starting compound: D-Ribulose 5-phosphate => L-3,4-Dihydroxybutan-2-one 4-phosphate. D-Ribulose 5-phosphate <=> L-3,4-Dihydroxybutan-2-one 4-phosphate + Formate (R07281, EC 4.1.99.12). Catalysed by 3,4-dihydroxy 2-butanone 4-phosphate synthase / GTP cyclohydrolase II: LOK61_00715.
Step 6: 5-Amino-6-(1-D-ribitylamino)uracil + L-3,4-Dihydroxybutan-2-one 4-phosphate => 6,7-Dimethyl-8-(D-ribityl)lumazine. 5-Amino-6-(1-D-ribitylamino)uracil + L-3,4-Dihydroxybutan-2-one 4-phosphate <=> 6,7-Dimethyl-8-(D-ribityl)lumazine + 2 H2O + Orthophosphate (R04457, EC 2.5.1.78). Catalysed by 6,7-dimethyl-8-ribityllumazine synthase: ribH (LOK61_20455).
Step 7: 6,7-Dimethyl-8-(D-ribityl)lumazine => Riboflavin. 2 6,7-Dimethyl-8-(D-ribityl)lumazine <=> Riboflavin + 5-Amino-6-(1-D-ribitylamino)uracil (R00066, EC 2.5.1.9). Catalysed by riboflavin synthase: LOK61_01500.
Step 8: Riboflavin => FMN. ATP + Riboflavin <=> ADP + FMN (R00549, EC 2.7.1.26). Catalysed by riboflavin kinase / FMN adenylyltransferase: LOK61_00785.
Step 9: FMN => FAD. ATP + FMN <=> Diphosphate + FAD (R00161, EC 2.7.7.2). Catalysed by riboflavin kinase / FMN adenylyltransferase: LOK61_00785.

[De novo pyrimidine biosynthesis, glutamine (+ PRPP) => UMP (module M00051, partly present)]
Step 1: L-Glutamine => Carbamoyl phosphate. 2 ATP + L-Glutamine + HCO3- + H2O <=> 2 ADP + Orthophosphate + L-Glutamate + Carbamoyl phosphate (R00575, EC 6.3.5.5). Catalysed by carbamoyl-phosphate synthase large subunit: carB (LOK61_18080); carbamoyl-phosphate synthase small subunit: carA (LOK61_12280).
Step 2: Carbamoyl phosphate => N-Carbamoyl-L-aspartate. Carbamoyl phosphate + L-Aspartate <=> Orthophosphate + N-Carbamoyl-L-aspartate (R01397, EC 2.1.3.2). Catalysed by aspartate carbamoyltransferase catalytic subunit: LOK61_11840.
Step 3: N-Carbamoyl-L-aspartate => (S)-Dihydroorotate. (S)-Dihydroorotate + H2O <=> N-Carbamoyl-L-aspartate (R01993, EC 3.5.2.3). Catalysed by dihydroorotase: LOK61_02295, LOK61_03620.
Step 4: (S)-Dihydroorotate => Orotate. (S)-Dihydroorotate + Quinone <=> Orotate + Hydroquinone (R01868, EC 1.3.5.2). Catalysed by dihydroorotate dehydrogenase: LOK61_03440.
Step 5: Orotate + 5-Phospho-alpha-D-ribose 1-diphosphate => Orotidine 5'-phosphate. Orotidine 5'-phosphate + Diphosphate <=> Orotate + 5-Phospho-alpha-D-ribose 1-diphosphate (R01870, EC 2.4.2.10). Catalysed by orotate phosphoribosyltransferase: pyrE (LOK61_09800).
Step 6: Orotidine 5'-phosphate => UMP. Orotidine 5'-phosphate <=> UMP + CO2 (R00965, EC 4.1.1.23). Catalysed by orotidine-5'-phosphate decarboxylase: pyrF (LOK61_09960).

[NAD biosynthesis, tryptophan => quinolinate => NAD (module M00912, partly present)]
Step 1: L-Tryptophan => L-Formylkynurenine. L-Tryptophan + Oxygen <=> L-Formylkynurenine (R00678, EC 1.13.11.11). Catalysed by tryptophan 2,3-dioxygenase: LOK61_18720.
Step 2: L-Formylkynurenine => L-Kynurenine. Reaction R01959. No gene is listed for this step.
Step 3: L-Kynurenine => 3-Hydroxy-L-kynurenine. Reaction R01960. No gene is listed for this step.
Step 4: 3-Hydroxy-L-kynurenine => 3-Hydroxyanthranilate. 3-Hydroxy-L-kynurenine + H2O <=> 3-Hydroxyanthranilate + L-Alanine (R02668, EC 3.7.1.3). Catalysed by kynureninase: kynU (LOK61_06975).
Step 5: 3-Hydroxyanthranilate => 2-Amino-3-carboxymuconate semialdehyde. Reaction R02665. No gene is listed for this step.
Step 6: 2-Amino-3-carboxymuconate semialdehyde => Quinolinate. Quinolinate + H2O <=> 2-Amino-3-carboxymuconate semialdehyde (R04293). Non-enzymatic.
Step 7: Quinolinate => Nicotinate D-ribonucleotide. Reaction R03348 (nadC), as in step 3 of module M00115.
Step 8: Nicotinate D-ribonucleotide => Deamino-NAD+. Reaction R03005 (LOK61_19105), as in step 4 of module M00115.
Step 9: Deamino-NAD+ => NAD+. Reaction R00257 (LOK61_19980), as in step 5 of module M00115.

[Menaquinone biosynthesis, futalosine pathway (module M00930, partly present)]
Step 1: Chorismate => 3-[(1-Carboxyvinyl)oxy]benzoate. Chorismate <=> 3-[(1-Carboxyvinyl)oxy]benzoate + H2O (R10666, EC 4.2.1.151). Catalysed by chorismate dehydratase: LOK61_07250.
Step 2: 3-[(1-Carboxyvinyl)oxy]benzoate => 6-Amino-6-deoxyfutalosine. S-Adenosyl-L-methionine + 3-[(1-Carboxyvinyl)oxy]benzoate + H2O <=> 6-Amino-6-deoxyfutalosine + L-Methionine + HCO3- (R10667, EC 2.5.1.120). Catalysed by aminodeoxyfutalosine synthase: mqnE (LOK61_07260).
Step 3: 6-Amino-6-deoxyfutalosine => Futalosine. Reaction R10695. No gene is listed for this step.
Step 4: Futalosine => Dehypoxanthine futalosine. Futalosine + H2O <=> Dehypoxanthine futalosine + Hypoxanthine (R08587, EC 3.2.2.26). Catalysed by futalosine hydrolase: mqnB (LOK61_17380).
Step 5: Dehypoxanthine futalosine => Cyclic dehypoxanthine futalosine. Dehypoxanthine futalosine + S-Adenosyl-L-methionine <=> Cyclic dehypoxanthine futalosine + 5'-Deoxyadenosine + L-Methionine (R08588, EC 1.21.98.1). Catalysed by cyclic dehypoxanthinyl futalosine synthase: mqnC (LOK61_05160).
Step 6: Cyclic dehypoxanthine futalosine => 1,4-Dihydroxy-6-naphthoate. Cyclic dehypoxanthine futalosine <=> 1,4-Dihydroxy-6-naphthoate + Glycerone (R08589, EC 4.1.99.29). Catalysed by 5,8-dihydroxy-2-naphthoate synthase: LOK61_17385.

[Pantothenate biosynthesis, valine/L-aspartate => pantothenate (module M00119, partly present)]
Step 1: L-Valine <=> 3-Methyl-2-oxobutanoic acid. L-Valine + 2-Oxoglutarate <=> 3-Methyl-2-oxobutanoic acid + L-Glutamate (R01214, EC 2.6.1.42). Catalysed by branched-chain amino acid aminotransferase: ilvE (LOK61_12775), LOK61_18725.
Step 2: 3-Methyl-2-oxobutanoic acid => 2-Dehydropantoate. 5,10-Methylenetetrahydrofolate + 3-Methyl-2-oxobutanoic acid + H2O <=> Tetrahydrofolate + 2-Dehydropantoate (R01226, EC 2.1.2.11). Catalysed by 3-methyl-2-oxobutanoate hydroxymethyltransferase: panB (LOK61_12275).
Step 3: 2-Dehydropantoate => (R)-Pantoate. Reaction R02472. No gene is listed for this step.
Step 4: New starting compound: L-Aspartate => beta-Alanine. L-Aspartate <=> beta-Alanine + CO2 (R00489, EC 4.1.1.11). Catalysed by aspartate 1-decarboxylase: LOK61_18790.
Step 5: (R)-Pantoate + beta-Alanine => Pantothenate. ATP + (R)-Pantoate + beta-Alanine <=> AMP + Diphosphate + Pantothenate (R02473, EC 6.3.2.1). Catalysed by pantoate--beta-alanine ligase: panC (LOK61_18785).

[C1-unit interconversion, prokaryotes (module M00140, partly present)]
Step 1: Tetrahydrofolate => 5,10-Methylenetetrahydrofolate. 5,10-Methylenetetrahydrofolate + Glycine + H2O <=> Tetrahydrofolate + L-Serine (R00945, EC 2.1.2.1). Catalysed by glycine hydroxymethyltransferase: LOK61_15885.
Step 2: 5,10-Methylenetetrahydrofolate <=> 5,10-Methenyltetrahydrofolate. 5,10-Methylenetetrahydrofolate + NADP+ <=> 5,10-Methenyltetrahydrofolate + NADPH (R01220, EC 1.5.1.5). Catalysed by methylenetetrahydrofolate dehydrogenase (NADP+) / methenyltetrahydrofolate cyclohydrolase: LOK61_07605.
Step 3: 5,10-Methenyltetrahydrofolate <=> 10-Formyltetrahydrofolate. 5,10-Methenyltetrahydrofolate + H2O <=> 10-Formyltetrahydrofolate + H+ (R01655, EC 3.5.4.9). Catalysed by methylenetetrahydrofolate dehydrogenase (NADP+) / methenyltetrahydrofolate cyclohydrolase: LOK61_07605.
Step 4: 10-Formyltetrahydrofolate => Tetrahydrofolate. Reaction R00943. No gene is listed for this step.

[Further reactions]
Uroporphyrinogen III => Precorrin 2. 2 S-Adenosyl-L-methionine + Uroporphyrinogen III <=> 2 S-Adenosyl-L-homocysteine + Precorrin 2 (R03194, EC 2.1.1.107). Catalysed by uroporphyrin-III C-methyltransferase: cobA (LOK61_00380), cobA (LOK61_10625), cobA (LOK61_10655).
1,4-Dihydroxy-2-naphthoyl-CoA => 1,4-Dihydroxy-2-naphthoate. 1,4-Dihydroxy-2-naphthoyl-CoA + H2O <=> 1,4-Dihydroxy-2-naphthoate + CoA (R07262, EC 3.1.2.28). Catalysed by 1,4-dihydroxy-2-naphthoyl-CoA hydrolase: LOK61_17135.
Malonyl-[acp] methyl ester => 3-Ketoglutaryl-[acp] methyl ester. Malonyl-[acp] methyl ester + Malonyl-[acyl-carrier protein] <=> 3-Ketoglutaryl-[acp] methyl ester + CO2 + Acyl-carrier protein (R10115, EC 2.3.1.179). Catalysed by 3-oxoacyl-[acyl-carrier-protein] synthase II: fabF (LOK61_07190), fabF (LOK61_19130).
3-Ketoglutaryl-[acp] methyl ester => 3-Hydroxyglutaryl-[acp] methyl ester. 3-Ketoglutaryl-[acp] methyl ester + NADPH + H+ <=> 3-Hydroxyglutaryl-[acp] methyl ester + NADP+ (R10116, EC 1.1.1.100). Catalysed by 3-oxoacyl-[acyl-carrier protein] reductase: LOK61_01685, LOK61_09420, LOK61_10160, fabG (LOK61_12495), LOK61_14075.
Glutaryl-[acp] methyl ester => 3-Ketopimeloyl-[acp] methyl ester. Glutaryl-[acp] methyl ester + Malonyl-[acyl-carrier protein] <=> 3-Ketopimeloyl-[acp] methyl ester + CO2 + Acyl-carrier protein (R10119, EC 2.3.1.179). Catalysed by 3-oxoacyl-[acyl-carrier-protein] synthase II: fabF.
3-Ketopimeloyl-[acp] methyl ester => 3-Hydroxypimeloyl-[acp] methyl ester. 3-Ketopimeloyl-[acp] methyl ester + NADPH + H+ <=> 3-Hydroxypimeloyl-[acp] methyl ester + NADP+ (R10120, EC 1.1.1.100). Catalysed by 3-oxoacyl-[acyl-carrier protein] reductase: LOK61_01685, LOK61_09420, LOK61_10160, fabG, LOK61_14075.
4-Amino-5-hydroxymethyl-2-methylpyrimidine diphosphate + 2-(2-Carboxy-4-methylthiazol-5-yl)ethyl phosphate => Thiamin monophosphate. 4-Amino-5-hydroxymethyl-2-methylpyrimidine diphosphate + 2-(2-Carboxy-4-methylthiazol-5-yl)ethyl phosphate <=> Thiamin monophosphate + Diphosphate + CO2 (R10712, EC 2.5.1.3). Catalysed by thiamine-phosphate pyrophosphorylase: LOK61_18055.
Thiamin monophosphate => Thiamin diphosphate. ATP + Thiamin monophosphate <=> ADP + Thiamin diphosphate (R00617, EC 2.7.4.16). Catalysed by thiamine-monophosphate kinase: thiL (LOK61_17030).
Demethylmenaquinol => Menaquinol. Demethylmenaquinol + S-Adenosyl-L-methionine <=> Menaquinol + S-Adenosyl-L-homocysteine (R09736, EC 2.1.1.163). Catalysed by demethylmenaquinone methyltransferase / 2-methoxy-6-polyprenyl-1,4-benzoquinol methylase: ubiE (LOK61_12150).
4-Hydroxybenzoate + all-trans-Polyprenyl diphosphate => 4-Hydroxy-3-polyprenylbenzoate. all-trans-Polyprenyl diphosphate + 4-Hydroxybenzoate <=> 4-Hydroxy-3-polyprenylbenzoate + Diphosphate (R05000, EC 2.5.1.39). Catalysed by 4-hydroxybenzoate polyprenyltransferase: ubiA (LOK61_12160).
4-Hydroxy-3-polyprenylbenzoate => 2-Polyprenylphenol. 2-Polyprenylphenol + CO2 <=> 4-Hydroxy-3-polyprenylbenzoate (R04985, EC 4.1.1.98). Catalysed by 4-hydroxy-3-polyprenylbenzoate decarboxylase: LOK61_08390; flavin prenyltransferase: LOK61_05570.
2-Methoxy-6-all-trans-polyprenyl-1,4-benzoquinol => 5-Methoxy-2-methyl-3-(all-trans-polyprenyl)benzene-1,4-diol. S-Adenosyl-L-methionine + 2-Methoxy-6-all-trans-polyprenyl-1,4-benzoquinol <=> S-Adenosyl-L-homocysteine + 5-Methoxy-2-methyl-3-(all-trans-polyprenyl)benzene-1,4-diol (R09737, EC 2.1.1.201). Catalysed by demethylmenaquinone methyltransferase / 2-methoxy-6-polyprenyl-1,4-benzoquinol methylase: ubiE.
Cob(II)yrinate a,c diamide => Adenosyl cobyrinate a,c diamide. 2 ATP + 2 Cob(II)yrinate a,c diamide + [Reduced NADPH---hemoprotein reductase] <=> 2 Triphosphate + 2 Adenosyl cobyrinate a,c diamide + [Oxidized NADPH---hemoprotein reductase] (R12184, EC 2.5.1.17). Catalysed by cob(I)alamin adenosyltransferase: LOK61_07720.
Coproporphyrin III => Fe-coproporphyrin III. Fe-coproporphyrin III + 2 H+ <=> Coproporphyrin III + Fe2+ (R11329, EC 4.99.1.9). Catalysed by protoporphyrin/coproporphyrin ferrochelatase: hemH.
D-Fructose 6-phosphate => D-Mannose 6-phosphate. D-Mannose 6-phosphate <=> D-Fructose 6-phosphate (R00772, EC 5.3.1.8). Catalysed by mannose-6-phosphate isomerase: LOK61_13005.
UDP-glucose => UDP-glucuronate. UDP-glucose + H2O + 2 NAD+ <=> UDP-glucuronate + 2 NADH + 2 H+ (R00286, EC 1.1.1.22). Catalysed by UDPglucose 6-dehydrogenase: LOK61_20685.
beta-D-Glucuronoside => D-Glucuronate. H2O + beta-D-Glucuronoside <=> D-Glucuronate + Alcohol (R01478, EC 3.2.1.31). Catalysed by beta-glucuronidase: LOK61_05515.
2-Oxo-3-hydroxy-4-phosphobutanoate <=> O-Phospho-4-hydroxy-L-threonine. O-Phospho-4-hydroxy-L-threonine + 2-Oxoglutarate <=> 2-Oxo-3-hydroxy-4-phosphobutanoate + L-Glutamate (R05085, EC 2.6.1.52). Catalysed by phosphoserine aminotransferase: serC (LOK61_04225), serC (LOK61_07555).
3-Amino-2-oxopropyl phosphate => Pyridoxine phosphate. 3-Amino-2-oxopropyl phosphate + 1-Deoxy-D-xylulose 5-phosphate <=> Pyridoxine phosphate + Orthophosphate + 2 H2O (R05838, EC 2.6.99.2). Catalysed by pyridoxine 5-phosphate synthase: LOK61_20490.
Pyridoxine phosphate => Pyridoxal phosphate. Pyridoxine phosphate + Oxygen <=> Hydrogen peroxide + Pyridoxal phosphate (R00278, EC 1.4.3.5). Catalysed by pyridoxamine 5'-phosphate oxidase: pdxH (LOK61_06110).
D-4'-Phosphopantothenate => (R)-4'-Phosphopantothenoyl-L-cysteine. CTP + D-4'-Phosphopantothenate + L-Cysteine <=> CMP + Diphosphate + (R)-4'-Phosphopantothenoyl-L-cysteine (R04231, EC 6.3.2.5). Catalysed by phosphopantothenoylcysteine decarboxylase / phosphopantothenate---cysteine ligase: coaBC (LOK61_11930).
(R)-4'-Phosphopantothenoyl-L-cysteine => Pantetheine 4'-phosphate. (R)-4'-Phosphopantothenoyl-L-cysteine <=> Pantetheine 4'-phosphate + CO2 (R03269, EC 4.1.1.36). Catalysed by phosphopantothenoylcysteine decarboxylase / phosphopantothenate---cysteine ligase: coaBC.
Pantetheine 4'-phosphate => Dephospho-CoA. ATP + Pantetheine 4'-phosphate <=> Diphosphate + Dephospho-CoA (R03035, EC 2.7.7.3). Catalysed by pantetheine-phosphate adenylyltransferase: coaD (LOK61_09790).
Thiamin monophosphate => Thiamine. Thiamin monophosphate + H2O <=> Thiamine + Orthophosphate (R02135, EC 3.1.3.1). Catalysed by alkaline phosphatase: LOK61_08845.
Phosphoenolpyruvate => (2R)-O-Phospho-3-sulfolactate. (2R)-O-Phospho-3-sulfolactate <=> Sulfite + Phosphoenolpyruvate (R07476, EC 4.4.1.19). Catalysed by phosphosulfolactate synthase: LOK61_18165.
(2R)-O-Phospho-3-sulfolactate => (2R)-3-Sulfolactate. (2R)-O-Phospho-3-sulfolactate + H2O <=> (2R)-3-Sulfolactate + Orthophosphate (R05789, EC 3.1.3.71). Catalysed by 2-phosphosulfolactate phosphatase: LOK61_19960.
Dephospho-CoA => CoA. ATP + Dephospho-CoA <=> ADP + CoA (R00130, EC 2.7.1.24). Catalysed by dephospho-CoA kinase: coaE (LOK61_03250).
GTP => (8S)-3',8-Cyclo-7,8-dihydroguanosine 5'-triphosphate. GTP + S-Adenosyl-L-methionine + Reduced acceptor <=> (8S)-3',8-Cyclo-7,8-dihydroguanosine 5'-triphosphate + 5'-Deoxyadenosine + L-Methionine + Acceptor (R09394, EC 4.1.99.22). Catalysed by GTP 3',8-cyclase: moaA (LOK61_10850).
Precursor Z => Molybdopterin. Precursor Z + 2 Thiocarboxy-[sulfur-carrier protein] <=> Molybdopterin + 2 Sulfur-carrier protein (R09395, EC 2.8.1.12). Catalysed by molybdopterin synthase catalytic subunit: LOK61_10870.
8-Amino-7-(carboxyamino)nonanoate => Dethiobiotin. 8-Amino-7-(carboxyamino)nonanoate + ATP <=> Dethiobiotin + ADP + Orthophosphate (R12934, EC 6.3.3.3). Catalysed by dethiobiotin synthetase: bioD.
Chorismate => 4-Amino-4-deoxychorismate. Chorismate + L-Glutamine <=> 4-Amino-4-deoxychorismate + L-Glutamate (R01716, EC 2.6.1.85). Catalysed by para-aminobenzoate synthetase component I: LOK61_11735.
Heme => Heme O. Heme + H2O + trans,trans-Farnesyl diphosphate <=> Heme O + Diphosphate (R07411, EC 2.5.1.141). Catalysed by heme o synthase: cyoE (LOK61_15300).
Heme O => Heme A. Heme O + H2O + 2 Acceptor <=> Heme A + 2 Reduced acceptor (R07412, EC 1.17.99.9). Catalysed by heme a synthase: LOK61_15305.
GTP => 7,8-Dihydroneopterin 3'-triphosphate. GTP + H2O <=> 7,8-Dihydroneopterin 3'-triphosphate + Formate (R00424, EC 3.5.4.16). Catalysed by GTP cyclohydrolase IA: folE.
7,8-Dihydroneopterin 3'-triphosphate => 6-Pyruvoyltetrahydropterin. 7,8-Dihydroneopterin 3'-triphosphate <=> 6-Pyruvoyltetrahydropterin + Triphosphate (R04286, EC 4.2.3.12). Catalysed by 6-pyruvoyltetrahydropterin/6-carboxytetrahydropterin synthase: LOK61_17375.
4-Methyl-5-(2-phosphooxyethyl)thiazole + 4-Amino-5-hydroxymethyl-2-methylpyrimidine diphosphate => Thiamin monophosphate. 4-Amino-5-hydroxymethyl-2-methylpyrimidine diphosphate + 4-Methyl-5-(2-phosphooxyethyl)thiazole <=> Diphosphate + Thiamin monophosphate (R03223, EC 2.5.1.3). Catalysed by thiamine-phosphate pyrophosphorylase: LOK61_18055.
NAD+ => NADP+. ATP + NAD+ <=> ADP + NADP+ (R00104, EC 2.7.1.23). Catalysed by NAD+ kinase: LOK61_12120.
Dihydrofolate <=> Folate. Dihydrofolate + NAD+ <=> Folate + NADH + H+ (R02235, EC 1.5.1.3). Catalysed by dihydrofolate reductase: LOK61_11195.
Folate => Tetrahydrofolate. Tetrahydrofolate + 2 NAD+ <=> Folate + 2 NADH + 2 H+ (R00937, EC 1.5.1.3). Catalysed by dihydrofolate reductase: LOK61_11195.
Tetrahydrofolate <=> THF-L-glutamate. ATP + Tetrahydrofolate + L-Glutamate <=> ADP + Orthophosphate + THF-L-glutamate (R00942, EC 6.3.2.17). Catalysed by dihydrofolate synthase / folylpolyglutamate synthase: LOK61_11875.
Folate => Tetrahydrofolate. Tetrahydrofolate + 2 NADP+ <=> Folate + 2 NADPH + 2 H+ (R00940, EC 1.5.1.3). Catalysed by dihydrofolate reductase: LOK61_11195.
Dihydrofolate <=> Folate. Dihydrofolate + NADP+ <=> Folate + NADPH + H+ (R02236, EC 1.5.1.3). Catalysed by dihydrofolate reductase: LOK61_11195.
Enzyme N6-(dihydrolipoyl)lysine <=> Enzyme N6-(lipoyl)lysine. Enzyme N6-(dihydrolipoyl)lysine + NAD+ <=> Enzyme N6-(lipoyl)lysine + NADH + H+ (R07618, EC 1.8.1.4). Catalysed by dihydrolipoyl dehydrogenase: lpdA (LOK61_07530), lpdA (LOK61_20095).
L-Methionine => S-Adenosyl-L-methionine. Orthophosphate + Diphosphate + S-Adenosyl-L-methionine <=> ATP + L-Methionine + H2O (R00177, EC 2.5.1.6). Catalysed by S-adenosylmethionine synthetase: metK (LOK61_16580).
Cob(I)alamin => Cobamide coenzyme. ATP + Cob(I)alamin <=> Triphosphate + Cobamide coenzyme (R01492, EC 2.5.1.17). Catalysed by cob(I)alamin adenosyltransferase: LOK61_07720.
3-(4-Hydroxyphenyl)pyruvate => Homogentisate. 3-(4-Hydroxyphenyl)pyruvate + Oxygen <=> Homogentisate + CO2 (R02521, EC 1.13.11.27). Catalysed by 4-hydroxyphenylpyruvate dioxygenase: hppD (LOK61_02090).
L-Cysteine => [Enzyme]-S-sulfanylcysteine. [Enzyme]-cysteine + L-Cysteine <=> [Enzyme]-S-sulfanylcysteine + L-Alanine (R07460, EC 2.8.1.7). Catalysed by cysteine desulfurase: LOK61_03290, LOK61_05065.
7,8-Dihydrobiopterin => Tetrahydrobiopterin. Tetrahydrobiopterin + NADP+ <=> 7,8-Dihydrobiopterin + NADPH + H+ (R11765, EC 1.5.1.3). Catalysed by dihydrofolate reductase: LOK61_11195.
THF-polyglutamate <=> THF-polyglutamate. ATP + THF-polyglutamate(n) + L-Glutamate <=> ADP + Orthophosphate + THF-polyglutamate(n+1) (R04241, EC 6.3.2.17). Catalysed by dihydrofolate synthase / folylpolyglutamate synthase: LOK61_11875.

[Modules complete in this genome]
Tetrahydrofolate biosynthesis, GTP => THF (M00126)
Adenine ribonucleotide biosynthesis, IMP => ADP,ATP (M00049)
Pyrimidine ribonucleotide biosynthesis, UMP => UDP/UTP,CDP/CTP (M00052)
NAD biosynthesis, aspartate => quinolinate => NAD (M00115)
Heme biosynthesis, plants and bacteria, glutamate => heme (M00121)
Biotin biosynthesis, pimeloyl-ACP/CoA => biotin (M00123)
Lipoic acid biosynthesis, plants and bacteria, octanoyl-ACP => dihydrolipoyl-E2/H (M00881)
